One subsystem of AGORA2 Pseudomonas stutzeri NF13, a genome-scale metabolic model of Pseudomonas stutzeri NF13, version 2.01: 4 reactions and 4 genes.
Reactions are grouped by the subsystem they have in other AGORA2 strains.

- 2,5-Dioxopentanoate + H2O + NADP+ ⇌ 2-Oxoglutarate + 2 H+ + NADPH in the cytoplasm. 2,5-dioxopentanoate:NADP+ 5-oxidoreductase (EC 1.2.1.3, 1.2.1.26), encoded by B381_RS13520. MetaNetX MNXR5727.
- D-ribulose 5-phosphate(2-) ⇌ D-Arabinose 5-phosphate in the cytoplasm. arabinose-5-phosphate isomerase (EC 5.3.1.13), encoded by B381_RS17605. MetaNetX MNXR300.
- L-arabinitol + NADP+ ⇌ L-arabinose + H+ + NADPH in the cytoplasm. L-arabinitol:NADP oxidoreductase (EC 1.1.1.21), encoded by B381_RS09805. MetaNetX MNXR757.
- L-Ribulose 5-phosphate ⇌ L-Xylulose 5-phosphate in the cytoplasm. L-ribulose-5-phosphate 3-epimerase, encoded by 1212548.4.2298_38.peg. MetaNetX MNXR5347.

Subsystem: Pentose and glucuronate interconversions